One subsystem of 218496.4 (emmamglass/ProbioticsAndWomensHealth), a genome-scale metabolic model of Tropheryma whipplei TW08/27: 5 reactions and 4 genes.
The model file names no subsystems; reactions are grouped by the subsystem or pathway that their identifiers have in BiGG, VMH, KEGG or MetaCyc, so a group may be only a fragment of its pathway.
Identifiers like tws:TW074 are KEGG genes, often of other species, which seem to stand in for this genome's matching genes.

1. cardiolipin synthase, EC 2.7.8.-
   2 Phosphatidylglycerol <-> Glycerol + Cardiolipin  (cytosol)
   Genes: tws:TW074

2. 1.1.1.8-RXN, EC 1.1.1.94
   Glycerol-3-phosphate + NAD <-> Glycerone-phosphate + NADH + H+  (cytosol)
   Genes: twh:TWT_506

3. Glycerol-3-Phosphate Dehydrogenase (Nad(P)+)-(Nadp), EC 1.1.1.94
   NADP + Glycerol-3-phosphate <-> NADPH + H+ + Glycerone-phosphate  (cytosol)
   Genes: twh:TWT_506

4. CTP:phosphatidate cytidyltransferase, EC 2.7.7.41
   CTP + 1,2-diacyl-sn-glycerol 3-phosphate <-> PPi + CDP-diacylglycerol  (cytosol)
   Genes: tws:TW322

5. CDPdiacylglycerol:sn-glycerol-3-phosphate 3-phosphatidyltransferase, EC 2.7.8.5
   CDP-diacylglycerol + Glycerol-3-phosphate <-> Phosphatidylglycerophosphate + CMP + H+  (cytosol)
   Genes: twh:TWT_612

Genes: tws:TW074, twh:TWT_506, twh:TWT_612, tws:TW322

Subsystem: Glycerophospholipid metabolism